NM10 (wtscott31/megasphaera-mjr8396c-gem): palmitate biosynthesis II (type II fatty acid synthase)
Organism: an organism or community that the file does not name
66 reactions and 6 genes.

1. Butyryl-[acyl-carrier protein]:malonyl-CoA C-acyltransferase(decarboxylating, oxoacyl- and enoyl-reducing), EC 2.3.1.85, 2.3.1.86
   H+ + NADH + But-2-enoyl-[acyl-carrier protein] → NAD + Butyryl-ACP  (cytosol)

2. butyryl-[acyl-carrier protein]:malonyl-[acyl-carrier-protein] C-acyltransferase (decarboxylating), EC 2.3.1.179, 2.3.1.41
   H+ + Butyryl-ACP + Malonyl-acyl-carrierprotein- → CO2 + 3-Oxohexanoyl-[acp] + ACP  (cytosol)
   Genes: APHY01000030_1_13 or APHY01000030_1_16 or APHY01000030_1_18

3. (3R)-3-Hydroxyhexanoyl-[acyl-carrier-protein]:NADP+ oxidoreductase, EC 1.1.1.100
   NADP + D-3-Hydroxyhexanoyl-[acp] ⇌ H+ + NADPH + 3-Oxohexanoyl-[acp]  (cytosol)
   Genes: APHY01000030_1_16

4. Dodecanoyl-[acyl-carrier protein]:malonyl-CoA C-acyltransferase(decarboxylating, oxoacyl- and enoyl-reducing), EC 2.3.1.85, 2.3.1.86
   H+ + NADH + (2E)-Dodecenoyl-[acp] → NAD + Dodecanoyl-ACP  (cytosol)

5. dodecanoyl-[acyl-carrier-protein]:malonyl-[acyl-carrier-protein] C-acyltransferase (decarboxylating), EC 2.3.1.179, 2.3.1.41
   H+ + Dodecanoyl-ACP + Malonyl-acyl-carrierprotein- → CO2 + 3-oxotetradecanoyl-acp + ACP  (cytosol)
   Genes: APHY01000030_1_13 or APHY01000030_1_16 or APHY01000030_1_18

6. (3R)-3-Hydroxytetradecanoyl-[acyl-carrier-protein]:NADP+ oxidoreductase, EC 1.1.1.100
   NADP + HMA ⇌ H+ + NADPH + 3-oxotetradecanoyl-acp  (cytosol)
   Genes: APHY01000030_1_16

7. Dodecanoyl-[acyl-carrier-protein] hydrolase, EC 3.1.2.21
   H2O + Dodecanoyl-ACP → H+ + ACP + ddca  (cytosol)
   Genes: APHY01000015_1_42 or APHY01000016_1_40 or APHY01000099_1_9

8. (3R)-3-Hydroxybutanoyl-[acyl-carrier-protein] hydro-lyase, EC 2.3.1.85, 2.3.1.86
   D-3-Hydroxyhexanoyl-[acp] ⇌ H2O + (2E)-Hexenoyl-[acp]  (cytosol)
   Genes: APHY01000030_1_16

9. Hexanoyl-[acyl-carrier protein]:malonyl-CoA C-acyltransferase(decarboxylating, oxoacyl- and enoyl-reducing), EC 2.3.1.85, 2.3.1.86
   H+ + NADH + (2E)-Hexenoyl-[acp] → NAD + Hexanoyl-ACP  (cytosol)

10. hexanoyl-[acyl-carrier protein]:malonyl-[acyl-carrier-protein] C-acyltransferase (decarboxylating), EC 2.3.1.179, 2.3.1.41
   H+ + Hexanoyl-ACP + Malonyl-acyl-carrierprotein- → CO2 + 3-oxooctanoyl-acp + ACP  (cytosol)
   Genes: APHY01000030_1_13 or APHY01000030_1_16 or APHY01000030_1_18

11. (3R)-3-Hydroxyoctanoyl-[acyl-carrier-protein]:NADP+ oxidoreductase, EC 1.1.1.100
   NADP + (R)-3-Hydroxyoctanoyl-[acyl-carrier protein] ⇌ H+ + NADPH + 3-oxooctanoyl-acp  (cytosol)
   Genes: APHY01000030_1_16

12. (3R)-3-Hydroxypalmitoyl-[acyl-carrier-protein] hydro-lyase, EC 2.3.1.85, 2.3.1.86
   R-3-hydroxypalmitoyl-acyl-carrierprotein- ⇌ H2O + (2E)-Hexadecenoyl-[acp]  (cytosol)
   Genes: APHY01000030_1_16

13. Hexadecanoyl-[acyl-carrier protein]:malonyl-CoA C-acyltransferase(decarboxylating, oxoacyl- and enoyl-reducing), EC 2.3.1.85, 2.3.1.86
   H+ + NADH + (2E)-Hexadecenoyl-[acp] → NAD + hexadecanoyl-acp  (cytosol)

14. (3R)-3-Hydroxybutanoyl-[acyl-carrier-protein] hydro-lyase, EC 2.3.1.85, 2.3.1.86
   (R)-3-Hydroxyoctanoyl-[acyl-carrier protein] → H2O + (2E)-Octenoyl-[acp]  (cytosol)
   Genes: APHY01000030_1_16

15. Octanoyl-[acyl-carrier protein]:malonyl-CoA C-acyltransferase(decarboxylating, oxoacyl- and enoyl-reducing), EC 2.3.1.85, 2.3.1.86
   H+ + NADH + (2E)-Octenoyl-[acp] → NAD + Octanoyl-ACP  (cytosol)

16. Octanoyl-[acyl-carrier protein]:malonyl-[acyl-carrier-protein] C-acyltransferase (decarboxylating), EC 2.3.1.179, 2.3.1.41
   H+ + Octanoyl-ACP + Malonyl-acyl-carrierprotein- → CO2 + 3-oxodecanoyl-acp + ACP  (cytosol)
   Genes: APHY01000030_1_13 or APHY01000030_1_16 or APHY01000030_1_18

17. (3R)-3-Hydroxydecanoyl-[acyl-carrier-protein]:NADP+ oxidoreductase, EC 1.1.1.100
   H+ + NADPH + 3-oxodecanoyl-acp → NADP + (R)-3-Hydroxydecanoyl-[acyl-carrier protein]  (cytosol)
   Genes: APHY01000030_1_16

18. (3R)-3-Hydroxybutanoyl-[acyl-carrier-protein] hydro-lyase, EC 2.3.1.85, 2.3.1.86
   (R)-3-Hydroxydecanoyl-[acyl-carrier protein] ⇌ H2O + (2E)-Decenoyl-[acp]  (cytosol)
   Genes: APHY01000030_1_16

19. Decanoyl-[acyl-carrier protein]:malonyl-CoA C-acyltransferase(decarboxylating, oxoacyl- and enoyl-reducing), EC 2.3.1.85, 2.3.1.86
   H+ + NADH + (2E)-Decenoyl-[acp] → NAD + Decanoyl-ACP  (cytosol)

20. Decanoyl-[acyl-carrier protein]:malonyl-[acyl-carrier-protein] C-acyltransferase (decarboxylating), EC 2.3.1.179, 2.3.1.41
   H+ + Decanoyl-ACP + Malonyl-acyl-carrierprotein- → CO2 + 3-oxododecanoyl-acp + ACP  (cytosol)
   Genes: APHY01000030_1_13 or APHY01000030_1_16 or APHY01000030_1_18

21. (3R)-3-Hydroxydodecanoyl-[acyl-carrier-protein]:NADP+ oxidoreductase, EC 1.1.1.100
   NADP + D-3-Hydroxydodecanoyl-[acp] ⇌ H+ + NADPH + 3-oxododecanoyl-acp  (cytosol)
   Genes: APHY01000030_1_16

22. fatty-acyl-ACP hydrolase, EC 3.1.2.14
   H2O + Decanoyl-ACP → H+ + ACP + Decanoate  (cytosol)

23. fatty-acyl-ACP hydrolase, EC 3.1.2.14
   H2O + Octanoyl-ACP → H+ + ACP + octanoate  (cytosol)

24. (3R)-3-Hydroxypalmitoyl-[acyl-carrier-protein] hydro-lyase, EC 2.3.1.85, 2.3.1.86
   HMA ⇌ H2O + (2E)-Tetradecenoyl-[acp]  (cytosol)
   Genes: APHY01000030_1_16

25. Tetradecanoyl-[acyl-carrier protein]:malonyl-CoA C-acyltransferase(decarboxylating, oxoacyl- and enoyl-reducing), EC 2.3.1.85, 2.3.1.86
   H+ + NADH + (2E)-Tetradecenoyl-[acp] → NAD + Myristoyl-ACP  (cytosol)

26. Tetradecanoyl-[acyl-carrier protein]:malonyl-[acyl-carrier-protein] C-acyltransferase (decarboxylating), EC 2.3.1.179, 2.3.1.41
   H+ + Myristoyl-ACP + Malonyl-acyl-carrierprotein- → CO2 + 3-oxohexadecanoyl-acp + ACP  (cytosol)
   Genes: APHY01000030_1_13 or APHY01000030_1_16 or APHY01000030_1_18

27. (3R)-3-Hydroxypalmitoyl-[acyl-carrier-protein]:NADP+ oxidoreductase, EC 1.1.1.100
   NADP + R-3-hydroxypalmitoyl-acyl-carrierprotein- ⇌ H+ + NADPH + 3-oxohexadecanoyl-acp  (cytosol)
   Genes: APHY01000030_1_16

28. fatty-acyl-ACP hydrolase, EC 3.1.2.14
   H2O + Myristoyl-ACP → H+ + ACP + Myristic acid  (cytosol)

29. (3R)-3-Hydroxybutanoyl-[acyl-carrier protein]:NADP+ oxidoreductase, EC 1.1.1.100
   NADP + (R)-3-Hydroxybutanoyl-[acyl-carrier protein] ⇌ H+ + NADPH + Acetoacetyl-ACP  (cytosol)
   Genes: APHY01000030_1_16

30. Acyl-[acyl-carrier-protein]:malonyl-[acyl-carrier-protein] C-acyltransferase (decarboxylating), EC 2.3.1.179, 2.3.1.41
   H+ + Malonyl-acyl-carrierprotein- + Acetyl-ACP → CO2 + Acetoacetyl-ACP + ACP  (cytosol)
   Genes: APHY01000030_1_13 or APHY01000030_1_16 or APHY01000030_1_18

31. 4-methyl-3-oxo-hexanoyl-ACP:NADP+ oxidoreductase, EC 1.1.1.100
   H+ + NADPH + 4-methyl-3-oxo-hexanoyl-ACP ⇌ NADP + 4-methyl-3-hydroxy-hexanoyl-ACP  (cytosol)
   Genes: APHY01000030_1_16

32. 6-methyl-3-oxo-octanoyl-ACP:NADP+ oxidoreductase, EC 1.1.1.100
   H+ + NADPH + 6-methyl-3-oxo-octanoyl-ACP ⇌ NADP + 6-methyl-3-hydroxy-octanoyl-ACP  (cytosol)
   Genes: APHY01000030_1_16

33. 8-methyl-3-oxo-decanoyl-ACP:NADP+ oxidoreductase, EC 1.1.1.100
   H+ + NADPH + 8-methyl-3-oxo-decanoyl-ACP ⇌ NADP + 8-methyl-3-hydroxy-decanoyl-ACP  (cytosol)
   Genes: APHY01000030_1_16

34. 10-methyl-3-oxo-dodecanoyl-ACP:NADP+ oxidoreductase, EC 1.1.1.100
   H+ + NADPH + 10-methyl-3-oxo-dodecanoyl-ACP ⇌ NADP + 10-methyl-3-hydroxy-dodecanoyl-ACP  (cytosol)
   Genes: APHY01000030_1_16

35. 12-methyl-3-oxo-tetra-decanoyl-ACP:NADP+ oxidoreductase, EC 1.1.1.100
   H+ + NADPH + 12-methyl-3-oxo-tetra-decanoyl-ACP ⇌ NADP + 12-methyl-3-hydroxy-tetra-decanoyl-ACP  (cytosol)
   Genes: APHY01000030_1_16

36. 14-methyl-3-oxo-hexa-decanoyl-ACP:NADP+ oxidoreductase, EC 1.1.1.100
   H+ + NADPH + 14-methyl-3-oxo-hexa-decanoyl-ACP ⇌ NADP + 14-methyl-3-hydroxy-hexa-decanoyl-ACP  (cytosol)
   Genes: APHY01000030_1_16

37. 5-methyl-3-oxo-hexanoyl-ACP:NADP+ oxidoreductase, EC 1.1.1.100
   H+ + NADPH + 5-methyl-3-oxo-hexanoyl-ACP ⇌ NADP + 5-methyl-3-hydroxy-hexanoyl-ACP  (cytosol)
   Genes: APHY01000030_1_16

38. 7-methyl-3-oxo-octanoyl-ACP:NADP+ oxidoreductase, EC 1.1.1.100
   H+ + NADPH + 7-methyl-3-oxo-octanoyl-ACP ⇌ NADP + 7-methyl-3-hydroxy-octanoyl-ACP  (cytosol)
   Genes: APHY01000030_1_16

39. 9-methyl-3-oxo-decanoyl-ACP:NADP+ oxidoreductase, EC 1.1.1.100
   H+ + NADPH + 9-methyl-3-oxo-decanoyl-ACP ⇌ NADP + 9-methyl-3-hydroxy-decanoyl-ACP  (cytosol)
   Genes: APHY01000030_1_16

40. 11-methyl-3-oxo-dodecanoyl-ACP:NADP+ oxidoreductase, EC 1.1.1.100
   H+ + NADPH + 11-methyl-3-oxo-dodecanoyl-ACP ⇌ NADP + 11-methyl-3-hydroxy-dodecanoyl-ACP  (cytosol)
   Genes: APHY01000030_1_16

41. 13-methyl-3-oxo-tetra-decanoyl-ACP:NADP+ oxidoreductase, EC 1.1.1.100
   H+ + NADPH + 13-methyl-3-oxo-tetra-decanoyl-ACP ⇌ NADP + 13-methyl-3-hydroxy-tetra-decanoyl-ACP  (cytosol)
   Genes: APHY01000030_1_16

42. 15-methyl-3-oxo-hexa-decanoyl-ACP:NADP+ oxidoreductase, EC 1.1.1.100
   H+ + NADPH + 15-methyl-3-oxo-hexa-decanoyl-ACP ⇌ NADP + 15-methyl-3-hydroxy-hexa-decanoyl-ACP  (cytosol)
   Genes: APHY01000030_1_16

43. 4-methyl-3-oxo-pentanoyl-ACP:NADP+ oxidoreductase, EC 1.1.1.100
   H+ + NADPH + 4-methyl-3-oxo-pentanoyl-ACP ⇌ NADP + 4-methyl-3-hydroxy-pentanoyl-ACP  (cytosol)
   Genes: APHY01000030_1_16

44. 6-methyl-3-oxo-heptanoyl-ACP:NADP+ oxidoreductase, EC 1.1.1.100
   H+ + NADPH + 6-methyl-3-oxo-heptanoyl-ACP ⇌ NADP + 6-methyl-3-hydroxy-heptanoyl-ACP  (cytosol)
   Genes: APHY01000030_1_16

45. 8-methyl-3-oxo-nonanoyl-ACP:NADP+ oxidoreductase, EC 1.1.1.100
   H+ + NADPH + 8-methyl-3-oxo-nonanoyl-ACP ⇌ NADP + 8-methyl-3-hydroxy-nonanoyl-ACP  (cytosol)
   Genes: APHY01000030_1_16

46. 10-methyl-3-oxo-undecanoyl-ACP:NADP+ oxidoreductase, EC 1.1.1.100
   H+ + NADPH + 10-methyl-3-oxo-undecanoyl-ACP ⇌ NADP + 10-methyl-3-hydroxy-undecanoyl-ACP  (cytosol)
   Genes: APHY01000030_1_16

47. 12-methyl-3-oxo-tridecanoyl-ACP:NADP+ oxidoreductase, EC 1.1.1.100
   H+ + NADPH + 12-methyl-3-oxo-tridecanoyl-ACP ⇌ NADP + 12-methyl-3-hydroxy-tridecanoyl-ACP  (cytosol)
   Genes: APHY01000030_1_16

48. 14-methyl-3-oxo-pentadecanoyl-ACP:NADP+ oxidoreductase, EC 1.1.1.100
   H+ + NADPH + 14-methyl-3-oxo-pentadecanoyl-ACP ⇌ NADP + 14-methyl-3-hydroxy-pentadecanoyl-ACP  (cytosol)
   Genes: APHY01000030_1_16

49. 3-Hydroxyoctodecanoyl-ACP:NADP+ oxidoreductase, EC 1.1.1.100
   H+ + NADPH + 3-Oxooctodecanoyl-ACP ⇌ NADP + 3-Hydroxyoctodecanoyl-ACP  (cytosol)
   Genes: APHY01000030_1_16

50. 3-oxoacyl-[acyl-carrier-protein] synthase (n-C12:1), EC 2.3.1.179, 2.3.1.41
   H+ + Malonyl-acyl-carrierprotein- + cis-dec-3-enoyl-[acyl-carrier protein] → CO2 + ACP + 3-oxo-cis-dodec-5-enoyl-[acyl-carrier protein]  (cytosol)
   Genes: APHY01000030_1_13

51. 3-oxoacyl-[acyl-carrier-protein] reductase (n-C12:1), EC 1.1.1.100
   H+ + NADPH + 3-oxo-cis-dodec-5-enoyl-[acyl-carrier protein] ⇌ NADP + (R)-3-hydroxy-cis-dodec-5-enoyl-[acyl-carrier protein]  (cytosol)
   Genes: APHY01000030_1_16

52. 3-oxoacyl-[acyl-carrier-protein] synthase (n-C14:1), EC 2.3.1.179, 2.3.1.41
   H+ + Malonyl-acyl-carrierprotein- + cis-dodec-5-enoyl-[acyl-carrier protein] → CO2 + ACP + 3-oxo-cis-myristol-7-eoyl-[acyl-carrier protein]  (cytosol)
   Genes: APHY01000030_1_13

53. 3-oxoacyl-[acyl-carrier-protein] reductase (n-C14:1), EC 1.1.1.100
   H+ + NADPH + 3-oxo-cis-myristol-7-eoyl-[acyl-carrier protein] ⇌ NADP + (R)-3-hydroxy-cis-myristol-7-eoyl-[acyl-carrier protein]  (cytosol)
   Genes: APHY01000030_1_16

54. 3-oxoacyl-[acyl-carrier-protein] synthase (n-C16:1), EC 2.3.1.179, 2.3.1.41
   H+ + Malonyl-acyl-carrierprotein- + Tetradecenoyl-ACP → CO2 + ACP + 3-oxo-cis-palm-9-eoyl-[acyl-carrier protein]  (cytosol)
   Genes: APHY01000030_1_13

55. 3-oxoacyl-[acyl-carrier-protein] reductase (n-C16:1), EC 1.1.1.100
   H+ + NADPH + 3-oxo-cis-palm-9-eoyl-[acyl-carrier protein] ⇌ NADP + (R)-3-hydroxy-cis-palm-9-eoyl-[acyl-carrier protein]  (cytosol)
   Genes: APHY01000030_1_16

56. 3-oxoacyl-[acyl-carrier-protein] synthase (n-C18:0), EC 2.3.1.179, 2.3.1.41
   H+ + Malonyl-acyl-carrierprotein- + Palmitoyl-ACP → CO2 + ACP + 3-Oxooctadecanoyl-[acyl-carrier protein]  (cytosol)
   Genes: APHY01000030_1_13

57. 3-oxoacyl-[acyl-carrier-protein] reductase (n-C18:0), EC 1.1.1.100
   H+ + NADPH + 3-Oxooctadecanoyl-[acyl-carrier protein] ⇌ NADP + R-3-Hydroxyoctadecanoyl-acyl-carrierprotein-  (cytosol)
   Genes: APHY01000030_1_16

58. 3-oxoacyl-[acyl-carrier-protein] synthase (n-C18:1), EC 2.3.1.179, 2.3.1.41
   H+ + Malonyl-acyl-carrierprotein- + Hexadecenoyl-ACP → CO2 + ACP + 3-oxo-cis-vacc-11-enoyl-[acyl-carrier protein]  (cytosol)
   Genes: APHY01000030_1_13

59. 3-oxoacyl-[acyl-carrier-protein] reductase (n-C18:1), EC 1.1.1.100
   H+ + NADPH + 3-oxo-cis-vacc-11-enoyl-[acyl-carrier protein] ⇌ NADP + (R)-3-hydroxy-cis-vacc-11-enoyl-[acyl-carrier protein]  (cytosol)
   Genes: APHY01000030_1_16

60. fatty-acyl-ACP hydrolase, EC 3.1.2.14
   H2O + Octadecanoyl-ACP → H+ + ACP + ocdca  (cytosol)

61. b-ketoacyl synthetase (Iso-C14:0), EC 2.3.1.179, 2.3.1.41
   12 H+ + 8 NADPH + 4 Malonyl-acyl-carrierprotein- + Iso-C6:0 ACP → 4 CO2 + 4 H2O + 8 NADP + 4 ACP + Iso-C14:0 ACP  (cytosol)
   Genes: APHY01000030_1_13

62. b-ketoacyl synthetase (Iso-C15:0), EC 2.3.1.179, 2.3.1.41
   12 H+ + 8 NADPH + 4 Malonyl-acyl-carrierprotein- + Iso-C7:0 ACP → 4 CO2 + 4 H2O + 8 NADP + 4 ACP + iso-C15:0 ACP  (cytosol)
   Genes: APHY01000030_1_13

63. b-ketoacyl synthetase (C15:0), EC 2.3.1.179, 2.3.1.41
   15 H+ + 10 NADPH + 5 Malonyl-acyl-carrierprotein- + Fatty Acid (n-C5:0 ACP) → 5 CO2 + 5 H2O + 10 NADP + 5 ACP + pentadecanoyl-ACP (n-C15:0ACP)  (cytosol)
   Genes: APHY01000030_1_13

64. b-ketoacyl synthetase (Iso-C16:0), EC 2.3.1.179, 2.3.1.41
   15 H+ + 10 NADPH + 5 Malonyl-acyl-carrierprotein- + Iso-C6:0 ACP → 5 CO2 + 5 H2O + 10 NADP + 5 ACP + Iso-C16:0 ACP  (cytosol)
   Genes: APHY01000030_1_13

65. b-ketoacyl synthetase (C17:0), EC 2.3.1.179, 2.3.1.41
   18 H+ + 12 NADPH + 6 Malonyl-acyl-carrierprotein- + Fatty Acid (n-C5:0 ACP) → 6 CO2 + 6 H2O + 12 NADP + 6 ACP + heptadecanoyl-ACP (n-C17:0ACP)  (cytosol)
   Genes: APHY01000030_1_13

66. RXN-9548, EC 3.1.2.14
   H2O + Stearoyl-[acyl-carrier protein] → H+ + ACP + ocdca  (cytosol)

Genes: APHY01000030_1_16, APHY01000030_1_13, APHY01000030_1_18, APHY01000015_1_42, APHY01000016_1_40, APHY01000099_1_9